EMBL GEMs Clostridium disporicum 2789STDY5834856: Amino acids and related molecules
Organism: Clostridium disporicum 2789STDY5834856
6 reactions and 5 genes.
The model file names no subsystems; reactions are grouped by the subsystem or pathway that their identifiers have in BiGG, VMH, KEGG or MetaCyc, so a group may be only a fragment of its pathway.

1. Tetrahydrodipicolinate acetyltransferase, EC 2.3.1.-, 2.3.1.89
   Acetyl-CoA + H2O + 2,3,4,5-Tetrahydrodipicolinate -> Coenzyme A + N Acetyl L 2 amino 6 oxopimelate  (cytosol)
   Genes: WP_055264919.1

2. Acetyl L L diaminopimelate aminotransferase
   L-Glutamate + N Acetyl L 2 amino 6 oxopimelate -> 2-Oxoglutarate + N6 Acetyl LL 2 6 diaminopimelate  (cytosol)
   Genes: WP_055264839.1

3. N6 acetyl LL 2 6 diaminoheptanedioate amidohydrolase
   H2O + N6 Acetyl LL 2 6 diaminopimelate <-> LL-2,6-Diaminoheptanedioate + Acetate  (cytosol)
   Genes: WP_055264911.1

4. Ornithine carbamoyltransferase, EC 2.1.3.3
   Carbamoyl phosphate + L Ornithine <-> L-Citrulline + H+ + Phosphate  (cytosol)
   Genes: WP_055263403.1

5. L methionine S oxide reductase  trdrd, EC 1.8.4.13, 1.8.4.14
   Reduced thioredoxin + L Methionine S oxide -> H2O + L-Methionine + Oxidized thioredoxin  (cytosol)
   Genes: WP_055264266.1

6. L methionine S oxide reductase  H2O2
   Hydrogen peroxide + L-Methionine -> H2O + L Methionine S oxide  (cytosol)
   Genes: WP_055264266.1

Genes: WP_055264911.1, WP_055264919.1, WP_055264839.1, WP_055264266.1, WP_055263403.1